model_carveme (Halo-GEM): TCA cycle
Organism: an organism that the file does not name
3 reactions and 4 genes.
The model file names no subsystems; reactions are grouped by the subsystem or pathway that their identifiers have in BiGG, VMH, KEGG or MetaCyc, so a group may be only a fragment of its pathway.

1. Pyruvate carboxylase (PC), EC 6.4.1.1
   ATP + Bicarbonate + Pyruvate => ADP + H+ + Oxaloacetate + Phosphate  (cytosol)
   Genes: G_g1044

2. Pyruvate dehydrogenase (dihydrolipoamide dehydrogenase) reversible (PDHcr), EC 1.8.1.4
   NAD+ + Dihydrolipoamide => H+ + NADH + Lipoamide  (cytosol)
   Genes: G_g2494 or G_g3033

3. Oxoglutarate dehydrogenase (lipoamide) (AKGDa), EC 1.2.4.2
   2-Oxoglutarate + H+ + Lipoamide <=> CO2 + S Succinyldihydrolipoamide  (cytosol)
   Genes: G_g3031

Genes: G_g3031, G_g1044, G_g2494, G_g3033